A KEGG organism pathway
Organism: Limosilactobacillus reuteri subsp. reuteri DSM 20016 (Prokaryotes > Bacteria > Bacilli > Limosilactobacillus)
Projected from a reference pathway through KEGG orthologs, so not all of it need apply to this organism.

Reactions
* 1D-myo-Inositol 3-phosphate => myo-Inositol. 1D-myo-Inositol 3-phosphate + H2O <=> myo-Inositol + Orthophosphate (R01187, EC 3.1.3.25). Catalysed by myo-inositol-1(or 4)-monophosphatase: Lreu_0636.
* Inositol 1-phosphate => myo-Inositol. Inositol 1-phosphate + H2O <=> myo-Inositol + Orthophosphate (R01185, EC 3.1.3.25). Catalysed by myo-inositol-1(or 4)-monophosphatase: Lreu_0636.
* Glycerone phosphate => D-Glyceraldehyde 3-phosphate. D-Glyceraldehyde 3-phosphate <=> Glycerone phosphate (R01015, EC 5.3.1.1). Catalysed by triosephosphate isomerase (TIM): Lreu_0171, Lreu_0237.
* myo-Inositol 4-phosphate => myo-Inositol. myo-Inositol 4-phosphate + H2O <=> myo-Inositol + Orthophosphate (R01186, EC 3.1.3.25). Catalysed by myo-inositol-1(or 4)-monophosphatase: Lreu_0636.

The pathway described above: Inositol phosphate metabolism - Limosilactobacillus reuteri subsp. reuteri DSM 20016
KEGG pathway lre00562
Class: Metabolism > Carbohydrate metabolism
